One subsystem of iECO103_1326 (pascalaldo/bigg_models_data), a genome-scale metabolic model of an organism or community that the file does not name: 4 reactions and 6 genes.

- Raffinose + H2O -> D-Fructose + Melibiose in the periplasm. raffinose hydrolase (EC 3.2.1.26), encoded by ECO103_2888.
- Phosphoenolpyruvate [cytosol] + D Galactosamine [periplasm] -> Pyruvate [cytosol] + D Galactosamine 6 phosphate [cytosol]. D Galactosamine transport via PEPPyr periplasm, encoded by ECO103_3881 and ECO103_3885 and ECO103_3886 and ECO103_3887.
- D Galactosamine 6 phosphate + H2O -> Ammonium + D Tagatose 6 phosphate in the cytosol. N Acetyl D Galactosamine 6 phosphate isomerase (EC 3.5.99, 5.3.1.-), encoded by ECO103_3888.
- N Acetyl D galactosamine 6 phosphate + H2O -> D Galactosamine 6 phosphate + Ammonium in the cytosol. D Galactosamine 6 phosphate isomerase, encoded by ECO103_3888.

Genes: ECO103_3888, ECO103_2888, ECO103_3881, ECO103_3885, ECO103_3886, ECO103_3887

Subsystem: Alternate Carbon source